Valine, leucine and isoleucine biosynthesis in an organism or community that the file does not name
Subsystem of Unknown_SEED_model (felipeg210303/B.-subtilis-FBA), a genome-scale metabolic model of an organism or community that the file does not name. It holds 10 reactions and 7 genes.
The model file names no subsystems; reactions are grouped by the subsystem or pathway that their identifiers have in BiGG, VMH, KEGG or MetaCyc, so a group may be only a fragment of its pathway.

1. (S)-2-Aceto-2-hydroxybutanoate:NADP+ oxidoreductase (isomerizing) (rxn03436), EC 1.1.1.86
   2-Aceto-2-hydroxybutanoate <-> (R)-3-Hydroxy-3-methyl-2-oxopentanoate  (cytosol)
   Genes: peg.2832

2. (R)-2,3-Dihydroxy-3-methylpentanoate:NADP+ oxidoreductase (rxn03435), EC 1.1.1.86
   NADP + 2,3-Dihydroxy-3-methylvalerate <-> NADPH + H+ + (R)-3-Hydroxy-3-methyl-2-oxopentanoate  (cytosol)
   Genes: peg.2832

3. (R)-2,3-Dihydroxy-3-methylpentanoate hydro-lyase (rxn03437), EC 4.2.1.9
   2,3-Dihydroxy-3-methylvalerate -> H2O + 3MOP  (cytosol)
   Genes: peg.2193

4. L-Isoleucine:NAD+ oxidoreductase(deaminating) (rxn01573), EC 1.4.1.9
   NADH + NH3 + H+ + 3MOP -> H2O + NAD + L-Isoleucine  (cytosol)
   Genes: peg.2412

5. (R)-2,3-Dihydroxy-3-methylbutanoate:NADP+ oxidoreductase (rxn03068), EC 1.1.1.86
   NADP + 2,3-Dihydroxy-isovalerate <-> NADPH + H+ + 2-Oxo-3-hydroxyisovalerate  (cytosol)
   Genes: peg.2832

6. 3-Isopropylmalate:NAD+ oxidoreductase (rxn03062), EC 1.1.1.85
   NAD + 3-Isopropylmalate <-> NADH + H+ + 2-isopropyl-3-oxosuccinate  (cytosol)
   Genes: peg.2830

7. 2-Oxo-4-methyl-3-carboxypentanoate decarboxylation (rxn01208)
   H+ + 2-isopropyl-3-oxosuccinate -> CO2 + 4MOP  (cytosol)
   Genes: none (spontaneous)

8. 3-Isopropylmalate hydro-lyase (rxn02811), EC 4.2.1.33
   3-Isopropylmalate <-> H2O + 2-Isopropylmaleate  (cytosol)
   Genes: peg.2828 and peg.2829

9. 2-Isopropylmalate hydro-lyase (rxn02789), EC 4.2.1.33
   2-Isopropylmalate <-> H2O + 2-Isopropylmaleate  (cytosol)
   Genes: (peg.2829) or (peg.2828)

10. 3-Carboxy-3-hydroxy-4-methylpentanoate 3-methyl-2-oxobutanoate-lyase (rxn00902), EC 4.1.3.12
   H2O + Acetyl-CoA + 3-Methyl-2-oxobutanoate -> CoA + H+ + 2-Isopropylmalate  (cytosol)
   Genes: peg.2831

Genes: peg.2832, peg.2193, peg.2830, peg.2828, peg.2829, peg.2412, peg.2831